A KEGG organism pathway
Organism: Quatrionicoccus australiensis (Prokaryotes > Bacteria > Betaproteobacteria > Quatrionicoccus) (part 7 of 7)
Derived from the reference map by orthology, which does not show that the pathway is active here.

Further reactions
3-Hydroxy-9,10-secoandrosta-1,3,5(10)-triene-9,17-dione <=> 3,4-Dihydroxy-9,10-secoandrosta-1,3,5(10)-triene-9,17-dione. 3-Hydroxy-9,10-secoandrosta-1,3,5(10)-triene-9,17-dione + Reduced FMN + Oxygen <=> 3,4-Dihydroxy-9,10-secoandrosta-1,3,5(10)-triene-9,17-dione + FMN + H2O (R09819, EC 1.14.14.12). Catalysed by 3-hydroxy-9,10-secoandrosta-1,3,5(10)-triene-9,17-dione monooxygenase: KI612_15170.
Thymine <=> Thymidine. Thymidine + Orthophosphate <=> Thymine + 2-Deoxy-D-ribose 1-phosphate (R01570, EC 2.4.2.2). Catalysed by purine/pyrimidine-nucleoside phosphorylase: KI612_06430.
dTTP <=> dTMP. dTTP + H2O <=> dTMP + Diphosphate (R11323, EC 3.6.1.-). Catalysed by nucleoside triphosphate pyrophosphatase: maf.
Thymidine <=> dTMP. dTMP + H2O <=> Thymidine + Orthophosphate (R01569, EC 3.1.3.5). Catalysed by 5'/3'-nucleotidase: surE.
Toluene <=> o-Cresol. Toluene + Oxygen + NADH + H+ <=> o-Cresol + NAD+ + H2O (R03560, EC 1.14.13.243). Catalysed by phenol/toluene 2-monooxygenase (NADH) P3/A3: KI612_13870; phenol/toluene 2-monooxygenase (NADH) P1/A1: KI612_13880; phenol/toluene 2-monooxygenase (NADH) P2/A2: KI612_13875; phenol/toluene 2-monooxygenase (NADH) P4/A4: KI612_13865; phenol/toluene 2-monooxygenase (NADH) P5/A5: KI612_13860; phenol/toluene 2-monooxygenase (NADH) P0/A0: KI612_13885.
o-Cresol <=> 2,3-Dihydroxytoluene. o-Cresol + Oxygen + NADH + H+ <=> 2,3-Dihydroxytoluene + NAD+ + H2O (R03608, EC 1.14.13.243). Catalysed by phenol/toluene 2-monooxygenase (NADH) P3/A3: KI612_13870; phenol/toluene 2-monooxygenase (NADH) P1/A1: KI612_13880; phenol/toluene 2-monooxygenase (NADH) P2/A2: KI612_13875; phenol/toluene 2-monooxygenase (NADH) P4/A4: KI612_13865; phenol/toluene 2-monooxygenase (NADH) P5/A5: KI612_13860; phenol/toluene 2-monooxygenase (NADH) P0/A0: KI612_13885.
7,8-Diaminononanoate <=> 8-Amino-7-(carboxyamino)nonanoate. 7,8-Diaminononanoate + CO2 <=> 8-Amino-7-(carboxyamino)nonanoate (R12933, EC 6.3.3.3). Catalysed by dethiobiotin synthetase: bioD.
3-Hydroxypimeloyl-CoA <=> 3-Oxopimeloyl-CoA. 3-Hydroxypimeloyl-CoA + NAD+ <=> 3-Oxopimeloyl-CoA + NADH + H+ (R05305, EC 1.1.1.35). Catalysed by 3-hydroxyacyl-CoA dehydrogenase / enoyl-CoA hydratase / 3-hydroxybutyryl-CoA epimerase: KI612_13305; 3-hydroxyacyl-CoA dehydrogenase: KI612_12320, KI612_13220.
3-Oxopimeloyl-CoA <=> Glutaryl-CoA. 3-Oxopimeloyl-CoA + CoA <=> Glutaryl-CoA + Acetyl-CoA (R05586, EC 2.3.1.16). Catalysed by acetyl-CoA acyltransferase: KI612_12325, KI612_13215.
Biotin <=> Biotinyl-5'-AMP. ATP + Biotin <=> Diphosphate + Biotinyl-5'-AMP (R01074, EC 6.3.4.15). Catalysed by BirA family transcriptional regulator, biotin operon repressor / biotin---[acetyl-CoA-carboxylase] ligase: KI612_02215.
Biotinyl-5'-AMP <=> Holo-[carboxylase]. Biotinyl-5'-AMP + Apo-[carboxylase] <=> AMP + Holo-[carboxylase] (R05145, EC 6.3.4.15). Catalysed by BirA family transcriptional regulator, biotin operon repressor / biotin---[acetyl-CoA-carboxylase] ligase: KI612_02215.
(S)-Ureidoglycolate <=> Urea. (S)-Ureidoglycolate <=> Glyoxylate + Urea (R00776, EC 4.3.2.3). Catalysed by ureidoglycolate lyase: KI612_12300.
Urea <=> Urea-1-carboxylate. ATP + Urea + HCO3- <=> ADP + Orthophosphate + Urea-1-carboxylate (R00774, EC 6.3.4.6). Catalysed by urea/guanidine carboxylase: uca (KI612_02470).
Urea-1-carboxylate <=> CO2. Urea-1-carboxylate + H2O <=> 2 CO2 + 2 Ammonia (R00005, EC 3.5.1.54). Catalysed by allophanate hydrolase: atzF (KI612_02475).
Urea <=> HCO3-. Urea + 2 H2O <=> HCO3- + 2 Ammonia (R13420, EC 3.5.1.5). Catalysed by urease subunit alpha: ureC (KI612_12735); urease subunit beta: KI612_12730; urease subunit gamma: ureA (KI612_12725).
HCO3- <=> CO2. HCO3- + H+ <=> CO2 + H2O (R10092, EC 4.2.1.1). Catalysed by carbonic anhydrase: can (KI612_00425), can (KI612_09770), KI612_15200; carbonic anhydrase: KI612_18590.
S-Adenosyl-L-homocysteine <=> S-Inosyl-L-homocysteine. S-Adenosyl-L-homocysteine + H2O <=> S-Inosyl-L-homocysteine + Ammonia (R00193, EC 3.5.4.28). Catalysed by 5-methylthioadenosine/S-adenosylhomocysteine deaminase: KI612_14270.
Tetrahydrobiopterin <=> 7,8-Dihydrobiopterin. Tetrahydrobiopterin + NADP+ <=> 7,8-Dihydrobiopterin + NADPH + H+ (R11765, EC 1.5.1.3). Catalysed by dihydrofolate reductase: KI612_13475, KI612_17210.
O-Acetyl-L-serine <=> S-Sulfo-L-cysteine. O-Acetyl-L-serine + Thiosulfate <=> S-Sulfo-L-cysteine + Acetate (R03132, EC 2.5.1.144). Catalysed by S-sulfo-L-cysteine synthase (O-acetyl-L-serine-dependent): cysM (KI612_14180).
Reduced FMN <=> Dimethylbenzimidazole. Reduced FMN + Oxygen <=> Dimethylbenzimidazole + D-Erythrose 4-phosphate + H2O (R09083, EC 1.13.11.79). Catalysed by 5,6-dimethylbenzimidazole synthase: bluB (KI612_00610).
Reduced FMN <=> Prenylated FMNH2. Dimethylallyl phosphate + Reduced FMN <=> Prenylated FMNH2 + Orthophosphate (R11225, EC 2.5.1.129). Catalysed by flavin prenyltransferase: KI612_00315.
2-Hydroxyhepta-2,4-dienedioate <=> 2,4-Dihydroxyhept-2-enedioate. 2-Hydroxyhepta-2,4-dienedioate + H2O <=> 2,4-Dihydroxyhept-2-enedioate (R06897, EC 4.2.1.-). Catalysed by 2-oxo-hept-3-ene-1,7-dioate hydratase: hpaH (KI612_13735).
2-Oxohept-3-enedioate <=> 2,4-Dihydroxyhept-2-enedioate. 2-Oxohept-3-enedioate + H2O <=> 2,4-Dihydroxyhept-2-enedioate (R04132, EC 4.2.1.-). Catalysed by 2-oxo-hept-3-ene-1,7-dioate hydratase: hpaH.
Methylamine <=> Formaldehyde. Methylamine + H2O + 2 Amicyanin <=> Formaldehyde + Ammonia + 2 Reduced amicyanin + 2 H+ (R00606, EC 1.4.9.1). Catalysed by methylamine dehydrogenase light chain: KI612_13825; methylamine dehydrogenase heavy chain: KI612_13840.
Molybdoenzyme molybdenum cofactor <=> Guanylyl molybdenum cofactor. Molybdoenzyme molybdenum cofactor + GTP <=> Guanylyl molybdenum cofactor + Diphosphate (R11581, EC 2.7.7.77). Catalysed by molybdenum cofactor guanylyltransferase: mobA (KI612_02005).
Molybdoenzyme molybdenum cofactor <=> Cytidylyl molybdenum cofactor. Molybdoenzyme molybdenum cofactor + CTP <=> Cytidylyl molybdenum cofactor + Diphosphate (R11582, EC 2.7.7.76). Catalysed by molybdenum cofactor cytidylyltransferase: KI612_11380.
Propanoate <=> Propanoyl-CoA. ATP + Propanoate + CoA <=> AMP + Diphosphate + Propanoyl-CoA (R00925, EC 6.2.1.1, 6.2.1.17). Catalysed by acetyl-CoA synthetase: acs; propionyl-CoA synthetase: KI612_14485.
Propanoate <=> Propanoyl-CoA. Acetyl-CoA + Propanoate <=> Acetate + Propanoyl-CoA (R00928, EC 2.8.3.1). Catalysed by propionate CoA-transferase: KI612_17980.
Propanoate <=> Propanoyl phosphate. ATP + Propanoate <=> ADP + Propanoyl phosphate (R01353, EC 2.7.2.1). Catalysed by acetate kinase: KI612_07355, KI612_15545.
D-Tagatose 6-phosphate <=> D-Tagatose 1,6-bisphosphate. D-Tagatose 6-phosphate + ATP <=> D-Tagatose 1,6-bisphosphate + ADP (R03236, EC 2.7.1.11). Catalysed by ATP-dependent phosphofructokinase / diphosphate-dependent phosphofructokinase: KI612_05625.
myo-Inositol 4-phosphate <=> myo-Inositol. myo-Inositol 4-phosphate + H2O <=> myo-Inositol + Orthophosphate (R01186, EC 3.1.3.25). Catalysed by myo-inositol-1(or 4)-monophosphatase: KI612_12905.
Creatinine <=> N-Methylhydantoin. Creatinine + H2O <=> N-Methylhydantoin + Ammonia (R02922, EC 3.5.4.21). Catalysed by cytosine/creatinine deaminase: KI612_12680.
sn-Glycerol 3-phosphate <=> Glycerone phosphate. sn-Glycerol 3-phosphate + NAD+ <=> Glycerone phosphate + NADH + H+ (R00842, EC 1.1.1.94). Catalysed by glycerol-3-phosphate dehydrogenase (NAD(P)+): KI612_17090.
sn-Glycerol 3-phosphate <=> Glycerone phosphate. sn-Glycerol 3-phosphate + NADP+ <=> Glycerone phosphate + NADPH + H+ (R00844, EC 1.1.1.94). Catalysed by glycerol-3-phosphate dehydrogenase (NAD(P)+): KI612_17090.
sn-Glycerol 3-phosphate <=> 1-Acyl-sn-glycerol 3-phosphate. Acyl phosphate + sn-Glycerol 3-phosphate <=> 1-Acyl-sn-glycerol 3-phosphate + Orthophosphate (R12241, EC 2.3.1.275). Catalysed by acyl phosphate:glycerol-3-phosphate acyltransferase: plsY (KI612_17460).
1-Organyl-2-lyso-sn-glycero-3-phosphocholine <=> 1-Radyl-2-acyl-sn-glycero-3-phosphocholine. 1-Radyl-2-acyl-sn-glycero-3-phosphocholine + H2O <=> 1-Organyl-2-lyso-sn-glycero-3-phosphocholine + Carboxylate (R07387, EC 3.1.1.4). Catalysed by phospholipase A1/A2: KI612_08045.
1,2-Diacyl-sn-glycerol <=> Phosphatidate. ATP + 1,2-Diacyl-sn-glycerol <=> ADP + Phosphatidate (R02240, EC 2.7.1.107). Catalysed by diacylglycerol kinase (ATP): KI612_03465.
1,2-Diacyl-sn-glycerol <=> 1,2-Diacyl-3-alpha-D-glucosyl-sn-glycerol. UDP-glucose + 1,2-Diacyl-sn-glycerol <=> UDP + 1,2-Diacyl-3-alpha-D-glucosyl-sn-glycerol (R10850, EC 2.4.1.337). Catalysed by 1,2-diacylglycerol 3-alpha-glucosyltransferase: KI612_03405.
Phytic acid <=> D-myo-Inositol 1,2,4,5,6-pentakisphosphate. Phytic acid + H2O <=> D-myo-Inositol 1,2,4,5,6-pentakisphosphate + Orthophosphate (R03371, EC 3.1.3.8). Catalysed by 3-phytase: KI612_05465.
Ethanolamine <=> Acetaldehyde. Ethanolamine <=> Acetaldehyde + Ammonia (R00749, EC 4.3.1.7). Catalysed by ethanolamine ammonia-lyase large subunit: KI612_11440; ethanolamine ammonia-lyase small subunit: eutC (KI612_11445).
CDP-diacylglycerol <=> Phosphatidylglycerophosphate. CDP-diacylglycerol + sn-Glycerol 3-phosphate <=> CMP + Phosphatidylglycerophosphate (R01801, EC 2.7.8.5). Catalysed by CDP-diacylglycerol---glycerol-3-phosphate 3-phosphatidyltransferase: pgsA (KI612_09415).
Phosphatidylglycerophosphate <=> Phosphatidylglycerol. Phosphatidylglycerophosphate + H2O <=> Phosphatidylglycerol + Orthophosphate (R02029, EC 3.1.3.27). Catalysed by phosphatidylglycerophosphatase A: KI612_02800.
Cardiolipin <=> Phosphatidylglycerol. 2 Phosphatidylglycerol <=> Cardiolipin + Glycerol (R07390, EC 2.7.8.-). Catalysed by cardiolipin synthase A/B: clsB (KI612_02140).
D-Glucose 6-phosphate <=> D-Fructose 6-phosphate (R00771, EC 5.3.1.9). Catalysed by glucose-6-phosphate isomerase: pgi.
D-Ornithine <=> 5-Amino-2-oxopentanoic acid. D-Ornithine + 2-Oxo acid <=> 5-Amino-2-oxopentanoic acid + D-Amino acid (R02459, EC 2.6.1.21). Catalysed by D-alanine transaminase: KI612_01465.
Cys-Gly <=> Glycine + L-Cysteine. Cys-Gly + H2O <=> L-Cysteine + Glycine (R00899, EC 3.4.11.1, 3.4.11.2, 3.4.13.-). Catalysed by leucyl aminopeptidase: KI612_06165; aminopeptidase N: pepN (KI612_02955); dipeptidase D: KI612_12845.
Glutathione <=> R-S-Glutathione. RX + Glutathione <=> Halide + R-S-Glutathione (R03522, EC 2.5.1.18). Catalysed by glutathione S-transferase: KI612_05415, KI612_07000, KI612_11240.
R-S-Cysteinylglycine <=> S-Substituted L-cysteine. R-S-Cysteinylglycine + H2O <=> S-Substituted L-cysteine + Glycine (R04951, EC 3.4.11.1, 3.4.11.2, 3.4.13.-). Catalysed by leucyl aminopeptidase: KI612_06165; aminopeptidase N: pepN; dipeptidase D: KI612_12845.
Glutathione disulfide <=> Glutathione. Hydrogen peroxide + 2 Glutathione <=> Glutathione disulfide + 2 H2O (R00274, EC 1.11.1.9). Catalysed by glutathione peroxidase: KI612_09480, KI612_17660.
L-Fuculose 1-phosphate <=> Glycerone phosphate. L-Fuculose 1-phosphate <=> Glycerone phosphate + (S)-Lactaldehyde (R02262, EC 4.1.2.17). Catalysed by L-fuculose-phosphate aldolase: KI612_16450.
Nitroalkane <=> Nitrite. Ethylnitronate + Oxygen + Reduced FMN <=> Acetaldehyde + Nitrite + FMN + H2O (R00025, EC 1.13.12.16). Catalysed by nitronate monooxygenase: KI612_07715, KI612_13195.
Peptide <=> L-Proline. Peptide + H2O <=> L-Proline + Peptide (R00135, EC 3.4.11.5). Catalysed by proline iminopeptidase: KI612_15290.
L-Asparagine <=> L-Aspartate. L-Asparagine + H2O <=> L-Aspartate + Ammonia (R00485, EC 3.5.1.38). Catalysed by glutamin-(asparagin-)ase: KI612_08430.
ITP <=> IMP. ITP + H2O <=> IMP + Diphosphate (R00720, EC 3.6.1.66). Catalysed by XTP/dITP diphosphohydrolase: rdgB.
ITP <=> IDP. ATP + IDP <=> ADP + ITP (R00722, EC 2.7.4.6). Catalysed by nucleoside-diphosphate kinase: ndk.
Dolichyl phosphate D-mannose <=> GDP-mannose + Dolichyl phosphate. GDP-mannose + Dolichyl phosphate <=> GDP + Dolichyl phosphate D-mannose (R01009, EC 2.4.1.83). Catalysed by dolichol-phosphate mannosyltransferase: KI612_04105.
ADP-ribose <=> D-Ribose 5-phosphate. ADP-ribose + H2O <=> AMP + D-Ribose 5-phosphate (R01054, EC 3.6.1.13, 3.6.1.-). Catalysed by ADP-ribose diphosphatase: KI612_15555.
Butanal <=> Butanoyl-CoA. Butanal + CoA + NAD+ <=> Butanoyl-CoA + NADH + H+ (R01172, EC 1.2.1.10, 1.2.1.87). Catalysed by acetaldehyde/propanal dehydrogenase: KI612_15150.
O-Acetyl-L-homoserine <=> L-Homocysteine. O-Acetyl-L-homoserine + Hydrogen sulfide <=> L-Homocysteine + Acetate (R01287, EC 2.5.1.49). Catalysed by O-acetylhomoserine (thiol)-lyase: KI612_07825.
Acyl-[acyl-carrier protein] <=> trans-2,3-Dehydroacyl-[acyl-carrier protein]. Acyl-[acyl-carrier protein] + NADP+ <=> trans-2,3-Dehydroacyl-[acyl-carrier protein] + NADPH + H+ (R01404, EC 1.3.1.10). Catalysed by enoyl-[acyl-carrier protein] reductase I: fabI.
5-Methylcytosine <=> Thymine. 5-Methylcytosine + H2O <=> Thymine + Ammonia (R01411, EC 3.5.4.1). Catalysed by cytosine/creatinine deaminase: KI612_12680.
Cob(I)alamin <=> Cobamide coenzyme. ATP + Cob(I)alamin <=> Triphosphate + Cobamide coenzyme (R01492, EC 2.5.1.17). Catalysed by cob(I)alamin adenosyltransferase: KI612_16365; cob(I)alamin adenosyltransferase: cobO.
Deoxycytidine <=> dCMP. dCMP + H2O <=> Deoxycytidine + Orthophosphate (R01664, EC 3.1.3.5). Catalysed by 5'/3'-nucleotidase: surE.
(R)-S-Lactoylglutathione <=> (R)-Lactate. (R)-S-Lactoylglutathione + H2O <=> Glutathione + (R)-Lactate (R01736, EC 3.1.2.6). Catalysed by hydroxyacylglutathione hydrolase: gloB (KI612_13115), KI612_16035.
O-Acetyl-L-homoserine <=> L-Homoserine. Acetyl-CoA + L-Homoserine <=> CoA + O-Acetyl-L-homoserine (R01776, EC 2.3.1.31). Catalysed by homoserine O-acetyltransferase/O-succinyltransferase: KI612_00560.
O-Acetyl-L-homoserine <=> L-Homocysteine. O-Acetyl-L-homoserine + Thiosulfate + Thioredoxin + H+ <=> L-Homocysteine + Sulfite + Thioredoxin disulfide + Acetate (R02026). Catalysed by O-acetylhomoserine (thiol)-lyase: KI612_07825.
Arachidonate <=> Phosphatidylcholine. Phosphatidylcholine + H2O <=> 1-Acyl-sn-glycero-3-phosphocholine + Arachidonate (R01317, EC 3.1.1.4). Catalysed by phospholipase A1/A2: KI612_08045.
Nicotinamide-beta-riboside <=> Nicotinamide D-ribonucleotide. Nicotinamide D-ribonucleotide + H2O <=> Nicotinamide-beta-riboside + Orthophosphate (R02323, EC 3.1.3.5). Catalysed by 5'/3'-nucleotidase: surE.
Nicotinamide D-ribonucleotide <=> NAD+. NAD+ + H2O <=> AMP + Nicotinamide D-ribonucleotide (R00103, EC 3.6.1.22). Catalysed by NAD+ diphosphatase: nudC.
Nicotinamide D-ribonucleotide <=> NAD+. ATP + Nicotinamide D-ribonucleotide <=> Diphosphate + NAD+ (R00137, EC 2.7.7.18). Catalysed by nicotinate-nucleotide adenylyltransferase: nadD.
Nicotinamide D-ribonucleotide <=> Nicotinate D-ribonucleotide. Nicotinamide D-ribonucleotide + H2O <=> Nicotinate D-ribonucleotide + Ammonia (R02322, EC 3.5.1.42). Catalysed by nicotinamide-nucleotide amidase: pncC (KI612_18360).
Deoxyuridine <=> dUMP. dUMP + H2O <=> Deoxyuridine + Orthophosphate (R02102, EC 3.1.3.5). Catalysed by 5'/3'-nucleotidase: surE.
(R)-S-Lactoylglutathione <=> Methylglyoxal. (R)-S-Lactoylglutathione <=> Glutathione + Methylglyoxal (R02530, EC 4.4.1.5). Catalysed by lactoylglutathione lyase: KI612_01510, gloA (KI612_03475).
beta-D-Fructose 6-phosphate <=> alpha-D-Glucose 6-phosphate. alpha-D-Glucose 6-phosphate <=> beta-D-Fructose 6-phosphate (R02740, EC 5.3.1.9). Catalysed by glucose-6-phosphate isomerase: pgi.
3-Oxoacyl-[acyl-carrier protein] <=> (3R)-3-Hydroxyacyl-[acyl-carrier protein]. (3R)-3-Hydroxyacyl-[acyl-carrier protein] + NADP+ <=> 3-Oxoacyl-[acyl-carrier protein] + NADPH + H+ (R02767, EC 1.1.1.100). Catalysed by 3-oxoacyl-[acyl-carrier protein] reductase: fabG.
(3R)-3-Hydroxyacyl-[acyl-carrier protein] <=> trans-2,3-Dehydroacyl-[acyl-carrier protein]. (3R)-3-Hydroxyacyl-[acyl-carrier protein] <=> trans-2,3-Dehydroacyl-[acyl-carrier protein] + H2O (R10208, EC 4.2.1.59). Catalysed by 3-hydroxyacyl-[acyl-carrier-protein] dehydratase: fabZ.
UDP-N-acetylmuramoyl-L-alanine <=> UDP-N-acetylmuramoyl-L-alanyl-D-glutamate. ATP + UDP-N-acetylmuramoyl-L-alanine + D-Glutamate <=> ADP + Orthophosphate + UDP-N-acetylmuramoyl-L-alanyl-D-glutamate (R02783, EC 6.3.2.9). Catalysed by UDP-N-acetylmuramoylalanine--D-glutamate ligase: murD (KI612_16965).
UDP-N-acetylmuramoyl-L-alanyl-gamma-D-glutamyl-L-lysine <=> UDPMurNAc(oyl-L-Ala-D-gamma-Glu-L-Lys-D-Ala-D-Ala). ATP + UDP-N-acetylmuramoyl-L-alanyl-gamma-D-glutamyl-L-lysine + D-Alanyl-D-alanine <=> ADP + Orthophosphate + UDPMurNAc(oyl-L-Ala-D-gamma-Glu-L-Lys-D-Ala-D-Ala) (R04573, EC 6.3.2.10). Catalysed by UDP-N-acetylmuramoyl-tripeptide--D-alanyl-D-alanine ligase: KI612_16975.
UDPMurNAc(oyl-L-Ala-D-gamma-Glu-L-Lys-D-Ala-D-Ala) <=> MurAc(oyl-L-Ala-D-gamma-Glu-L-Lys-D-Ala-D-Ala)-diphospho-undecaprenol. UDPMurNAc(oyl-L-Ala-D-gamma-Glu-L-Lys-D-Ala-D-Ala) + di-trans,poly-cis-Undecaprenyl phosphate <=> UMP + MurAc(oyl-L-Ala-D-gamma-Glu-L-Lys-D-Ala-D-Ala)-diphospho-undecaprenol (R05629, EC 2.7.8.13). Catalysed by phospho-N-acetylmuramoyl-pentapeptide-transferase: mraY.
MurAc(oyl-L-Ala-D-gamma-Glu-L-Lys-D-Ala-D-Ala)-diphospho-undecaprenol <=> Undecaprenyl-diphospho-N-acetylmuramoyl-(N-acetylglucosamine)-L-alanyl-gamma-D-glutamyl-L-lysyl-D-alanyl-D-alanine. MurAc(oyl-L-Ala-D-gamma-Glu-L-Lys-D-Ala-D-Ala)-diphospho-undecaprenol + UDP-N-acetyl-alpha-D-glucosamine <=> Undecaprenyl-diphospho-N-acetylmuramoyl-(N-acetylglucosamine)-L-alanyl-gamma-D-glutamyl-L-lysyl-D-alanyl-D-alanine + UDP (R05662, EC 2.4.1.227). Catalysed by UDP-N-acetylglucosamine--N-acetylmuramyl-(pentapeptide) pyrophosphoryl-undecaprenol N-acetylglucosamine transferase: murG.
XTP <=> Xanthosine 5'-phosphate. XTP + H2O <=> Xanthosine 5'-phosphate + Diphosphate (R02720, EC 3.6.1.66). Catalysed by XTP/dITP diphosphohydrolase: rdgB.
Pantetheine <=> Pantetheine 4'-phosphate. ATP + Pantetheine <=> ADP + Pantetheine 4'-phosphate (R02971, EC 2.7.1.33). Catalysed by type III pantothenate kinase: KI612_02220.
UDP-N-acetylmuramoyl-L-alanine <=> UDP-N-acetylmuramate. ATP + UDP-N-acetylmuramate + L-Alanine <=> ADP + Orthophosphate + UDP-N-acetylmuramoyl-L-alanine (R03193, EC 6.3.2.8). Catalysed by UDP-N-acetylmuramate--alanine ligase: KI612_16950.
3-(2,3-Dihydroxyphenyl)propanoate <=> 2-Hydroxy-6-oxonona-2,4-diene-1,9-dioate. 3-(2,3-Dihydroxyphenyl)propanoate + Oxygen <=> 2-Hydroxy-6-oxonona-2,4-diene-1,9-dioate (R04376, EC 1.13.11.16). Catalysed by 2,3-dihydroxyphenylpropionate 1,2-dioxygenase: KI612_15175.
2-Carboxy-2,5-dihydro-5-oxofuran-2-acetate <=> 2-Oxo-2,3-dihydrofuran-5-acetate. 2-Carboxy-2,5-dihydro-5-oxofuran-2-acetate <=> 2-Oxo-2,3-dihydrofuran-5-acetate + CO2 (R03470, EC 4.1.1.44). Catalysed by 4-carboxymuconolactone decarboxylase: KI612_01880, KI612_05770, pcaC (KI612_11250).
3'-AMP <=> Adenosine. 3'-AMP + H2O <=> Adenosine + Orthophosphate (R01562, EC 3.1.3.6). Catalysed by 5'/3'-nucleotidase: surE.
3'-UMP <=> Uridine. 3'-UMP + H2O <=> Uridine + Orthophosphate (R01877, EC 3.1.3.6). Catalysed by 5'/3'-nucleotidase: surE.
Carbamate <=> Carbamoyl phosphate. ATP + Carbamate <=> ADP + Carbamoyl phosphate (R01395, EC 6.3.5.5). Catalysed by carbamoyl-phosphate synthase large subunit: carB; carbamoyl-phosphate synthase small subunit: carA.
Hydrogen selenide <=> Selenophosphoric acid. ATP + Hydrogen selenide + H2O <=> AMP + Selenophosphoric acid + Orthophosphate (R03595, EC 2.7.9.3). Catalysed by selenide, water dikinase: selD (KI612_14985).
Linoleate <=> Phosphatidylcholine. Phosphatidylcholine + H2O <=> 1-Acyl-sn-glycero-3-phosphocholine + Linoleate (R07064, EC 3.1.1.4). Catalysed by phospholipase A1/A2: KI612_08045.
Glutaminyl-tRNA <=> L-Glutamine. ATP + L-Glutamine + tRNA(Gln) <=> AMP + Diphosphate + Glutaminyl-tRNA (R03652, EC 6.1.1.18). Catalysed by glutaminyl-tRNA synthetase: KI612_03715.
Phylloquinone <=> Phylloquinol. Phylloquinone + NADH + H+ <=> Phylloquinol + NAD+ (R03816, EC 1.6.5.2). Catalysed by NAD(P)H dehydrogenase (quinone): wrbA; NAD(P)H dehydrogenase (quinone): KI612_11410.
Glutaminyl-tRNA <=> L-Glutamyl-tRNA(Gln). Glutaminyl-tRNA + L-Glutamate + Orthophosphate + ADP <=> L-Glutamyl-tRNA(Gln) + L-Glutamine + ATP + H2O (R03905, EC 6.3.5.7). Catalysed by aspartyl-tRNA(Asn)/glutamyl-tRNA(Gln) amidotransferase subunit A: gatA (KI612_00500); aspartyl-tRNA(Asn)/glutamyl-tRNA(Gln) amidotransferase subunit B: gatB (KI612_00510); aspartyl-tRNA(Asn)/glutamyl-tRNA(Gln) amidotransferase subunit C: gatC (KI612_00495).
3'-CMP <=> Cytidine. 3'-CMP + H2O <=> Cytidine + Orthophosphate (R02370, EC 3.1.3.6). Catalysed by 5'/3'-nucleotidase: surE.
3-Hydroxyisovaleryl-CoA <=> 3-Methylcrotonyl-CoA. 3-Hydroxyisovaleryl-CoA <=> 3-Methylcrotonyl-CoA + H2O (R04137, EC 4.2.1.17). Catalysed by enoyl-CoA hydratase: KI612_00790, KI612_07160; 3-hydroxyacyl-CoA dehydrogenase / enoyl-CoA hydratase / 3-hydroxybutyryl-CoA epimerase: KI612_13305.
(2S,3S)-3-Hydroxy-2-methylbutanoyl-CoA <=> 2-Methylacetoacetyl-CoA. (2S,3S)-3-Hydroxy-2-methylbutanoyl-CoA + NAD+ <=> 2-Methylacetoacetyl-CoA + NADH + H+ (R04203, EC 1.1.1.35). Catalysed by 3-hydroxyacyl-CoA dehydrogenase / enoyl-CoA hydratase / 3-hydroxybutyryl-CoA epimerase: KI612_13305.
(2S,3S)-3-Hydroxy-2-methylbutanoyl-CoA <=> 2-Methylbut-2-enoyl-CoA. (2S,3S)-3-Hydroxy-2-methylbutanoyl-CoA <=> 2-Methylbut-2-enoyl-CoA + H2O (R04204, EC 4.2.1.17). Catalysed by enoyl-CoA hydratase: KI612_00790, KI612_07160; 3-hydroxyacyl-CoA dehydrogenase / enoyl-CoA hydratase / 3-hydroxybutyryl-CoA epimerase: KI612_13305.
2-Methylbut-2-enoyl-CoA <=> (S)-2-Methylbutanoyl-CoA. (S)-2-Methylbutanoyl-CoA + Acceptor <=> 2-Methylbut-2-enoyl-CoA + Reduced acceptor (R03172, EC 1.3.8.1). Catalysed by butyryl-CoA dehydrogenase: KI612_00415.
L-Selenocystathionine <=> Selenohomocysteine. L-Selenocystathionine + H2O <=> Selenohomocysteine + Ammonia + Pyruvate (R04941, EC 4.4.1.13). Catalysed by cysteine-S-conjugate beta-lyase: KI612_19485.
Selenohomocysteine <=> L-Selenomethionine. Selenohomocysteine + 5-Methyltetrahydropteroyltri-L-glutamate <=> L-Selenomethionine + Tetrahydropteroyltri-L-glutamate (R09365, EC 2.1.1.13). Catalysed by 5-methyltetrahydrofolate--homocysteine methyltransferase: metH.
L-Selenomethionine <=> Selenomethionyl-tRNA(Met). ATP + L-Selenomethionine + tRNA(Met) <=> AMP + Diphosphate + Selenomethionyl-tRNA(Met) (R04773, EC 6.1.1.10). Catalysed by methionyl-tRNA synthetase: metG (KI612_17250).
Guanosine 3'-phosphate <=> Guanosine. Guanosine 3'-phosphate + H2O <=> Guanosine + Orthophosphate (R02148, EC 3.1.3.6). Catalysed by 5'/3'-nucleotidase: surE.
Ethanol <=> Acetaldehyde. Ethanol + 2 Ferricytochrome c <=> 2 Ferrocytochrome c + Acetaldehyde + 2 H+ (R05198, EC 1.1.2.8). Catalysed by alcohol dehydrogenase (cytochrome c): KI612_15325.
Chloroacetaldehyde <=> 2-Chloroethanol. 2-Chloroethanol + 2 Ferricytochrome c <=> Chloroacetaldehyde + 2 Ferrocytochrome c + 2 H+ (R05285, EC 1.1.2.8). Catalysed by alcohol dehydrogenase (cytochrome c): KI612_15325.
Chloroacetic acid <=> Glycolate. Chloroacetic acid + H2O <=> Glycolate + Hydrochloric acid (R05287, EC 3.8.1.2). Catalysed by 2-haloacid dehalogenase: KI612_06075.
cis-2-Chloro-4-carboxymethylenebut-2-en-1,4-olide <=> 2-Chloromaleylacetate. cis-2-Chloro-4-carboxymethylenebut-2-en-1,4-olide + H2O <=> 2-Chloromaleylacetate (R05511, EC 3.1.1.45). Catalysed by carboxymethylenebutenolidase: KI612_00815.
Cobalt-precorrin 3 <=> Cobalt-precorrin 4. Cobalt-precorrin 3 + S-Adenosyl-L-methionine <=> Cobalt-precorrin 4 + S-Adenosyl-L-homocysteine (R05809, EC 2.1.1.131). Catalysed by precorrin-3B C17-methyltransferase / cobalt-factor III methyltransferase: cobJ.
1-(1-Alkenyl)-sn-glycero-3-phosphoethanolamine <=> O-1-Alk-1-enyl-2-acyl-sn-glycero-3-phosphoethanolamine. O-1-Alk-1-enyl-2-acyl-sn-glycero-3-phosphoethanolamine + H2O <=> 1-(1-Alkenyl)-sn-glycero-3-phosphoethanolamine + Carboxylate (R07379, EC 3.1.1.4). Catalysed by phospholipase A1/A2: KI612_08045.
4-Fluoromuconolactone <=> 2-Maleylacetate. 4-Fluoromuconolactone + H2O <=> 2-Maleylacetate + Hydrofluoric acid (R08121, EC 3.1.1.45). Catalysed by carboxymethylenebutenolidase: KI612_00815.
(S)-2-Aminobutanoate <=> 2-Oxobutanoate. (S)-2-Aminobutanoate + 2-Oxoglutarate <=> 2-Oxobutanoate + L-Glutamate (R10991, EC 2.6.1.42). Catalysed by branched-chain amino acid aminotransferase: KI612_05385.
(S)-2-Aminobutanoate <=> gamma-L-Glutamyl-L-2-aminobutyrate. ATP + L-Glutamate + (S)-2-Aminobutanoate <=> ADP + Orthophosphate + gamma-L-Glutamyl-L-2-aminobutyrate (R10993, EC 6.3.2.2). Catalysed by glutamate---cysteine ligase: gshA.
gamma-L-Glutamyl-L-2-aminobutyrate <=> Ophthalmate. ATP + gamma-L-Glutamyl-L-2-aminobutyrate + Glycine <=> ADP + Orthophosphate + Ophthalmate (R10994, EC 6.3.2.3). Catalysed by glutathione synthase: gshB.
Oxamate <=> Oxalate. Oxamate + H2O <=> Oxalate + Ammonia (R11617, EC 3.5.1.126). Catalysed by oxamate amidohydrolase: KI612_02570.
H. pylori KDO2-lipid IVA <=> Stearoyl-KDO2-lipid IVA. Octadecanoyl-[acyl-carrier protein] + H. pylori KDO2-lipid IVA <=> Stearoyl-KDO2-lipid IVA + Acyl-carrier protein (R12193, EC 2.3.1.-). Catalysed by Kdo2-lipid IVA lauroyltransferase/acyltransferase: KI612_00875, KI612_00880.
Acyl-[acyl-carrier protein] <=> Acyl phosphate. Acyl-[acyl-carrier protein] + Orthophosphate <=> Acyl phosphate + Acyl-carrier protein (R12240, EC 2.3.1.274). Catalysed by phosphate acyltransferase: plsX (KI612_09280).
Acyl-[acyl-carrier protein] + Malonyl-[acyl-carrier protein] <=> 3-Oxoacyl-[acyl-carrier protein] + CO2 + Acyl-carrier protein (R02768, EC 2.3.1.179, 2.3.1.41). Catalysed by 3-oxoacyl-[acyl-carrier-protein] synthase I: KI612_10300, KI612_19750; 3-oxoacyl-[acyl-carrier-protein] synthase II: fabF, KI612_19690.
Magnesium protoporphyrin monomethyl ester + S-Adenosyl-L-methionine + H2O <=> 13(1)-Hydroxy-magnesium-protoporphyrin IX 13-monomethyl ester + 5'-Deoxyadenosine + L-Methionine (R06268, EC 1.21.98.3). Catalysed by anaerobic magnesium-protoporphyrin IX monomethyl ester cyclase: bchE (KI612_05805).
13(1)-Hydroxy-magnesium-protoporphyrin IX 13-monomethyl ester + S-Adenosyl-L-methionine <=> 13(1)-Oxo-magnesium-protoporphyrin IX 13-monomethyl ester + 5'-Deoxyadenosine + L-Methionine (R06269, EC 1.21.98.3). Catalysed by anaerobic magnesium-protoporphyrin IX monomethyl ester cyclase: bchE.
13(1)-Oxo-magnesium-protoporphyrin IX 13-monomethyl ester + S-Adenosyl-L-methionine <=> Divinylprotochlorophyllide + 5'-Deoxyadenosine + L-Methionine (R06270, EC 1.21.98.3). Catalysed by anaerobic magnesium-protoporphyrin IX monomethyl ester cyclase: bchE.

Other genes on the map
ccoN (KI612_04215): cytochrome-c oxidase, cbb3-type subunit I [K00404; EC 7.1.1.9]
ccoN (KI612_09565): cytochrome-c oxidase, cbb3-type subunit I [K00404; EC 7.1.1.9]
ccoO (KI612_04220): cytochrome-c oxidase, cbb3-type subunit II [K00405]
ccoP (KI612_04230): cytochrome-c oxidase, cbb3-type subunit III [K00406]
KI612_04225: cbb3-type cytochrome c oxidase subunit 3 [K00407]
KI612_09560: cbb3-type cytochrome c oxidase subunit 3 [K00407]
petA (KI612_13065): ubiquinol-cytochrome c reductase iron-sulfur subunit [K00411; EC 7.1.1.8]
petA (KI612_16210): ubiquinol-cytochrome c reductase iron-sulfur subunit [K00411; EC 7.1.1.8]
KI612_16205: cytochrome bc complex cytochrome b subunit [K00412]
KI612_16200: cytochrome c1 [K00413]
cydX (KI612_13070): cytochrome bd-I oxidase subunit CydX [K00424; EC 7.1.1.7]
cydX (KI612_15060): cytochrome bd-I oxidase subunit CydX [K00424; EC 7.1.1.7]
atpB (KI612_19380): F0F1 ATP synthase subunit A [K02108]
KI612_19390: F0F1 ATP synthase subunit B [K02109]
atpE (KI612_19385): F0F1 ATP synthase subunit C [K02110]
atpA (KI612_19400): F0F1 ATP synthase subunit alpha [K02111; EC 7.1.2.2, 7.2.2.1]
atpD (KI612_19410): F0F1 ATP synthase subunit beta [K02112; EC 7.1.2.2, 7.2.2.1]
KI612_19395: F0F1 ATP synthase subunit delta [K02113]
KI612_19415: F0F1 ATP synthase subunit epsilon [K02114]
atpG (KI612_19405): F0F1 ATP synthase subunit gamma [K02115]
KI612_04680: hypothetical protein [K02841; EC 2.4.99.23]
waaC (KI612_18620): lipopolysaccharide heptosyltransferase I [K02841; EC 2.4.99.23]
waaF (KI612_05375): lipopolysaccharide heptosyltransferase II [K02843; EC 2.4.99.24]
KI612_00660: glycosyltransferase family 4 protein [K02844; EC 2.4.1.-]
KI612_16985: penicillin-binding protein 2 [K03587; EC 3.4.16.4]
mtgA (KI612_18520): monofunctional biosynthetic peptidoglycan transglycosylase [K03814; EC 2.4.99.28]
KI612_00975: penicillin-binding protein 1A [K05366; EC 2.4.99.28, 3.4.16.4]
KI612_08340: penicillin-binding protein 1A [K05366; EC 2.4.99.28, 3.4.16.4]
pbpC (KI612_06865): penicillin-binding protein 1C [K05367; EC 2.4.99.28]
mrdA (KI612_00475): penicillin-binding protein 2 [K05515; EC 3.4.16.4]
KI612_01470: D-alanyl-D-alanine carboxypeptidase [K07258; EC 3.4.16.4]
dacB (KI612_01975): D-alanyl-D-alanine carboxypeptidase/D-alanyl-D-alanine-endopeptidase [K07259; EC 3.4.16.4, 3.4.21.-]
KI612_01525: c-type cytochrome [K08738]
KI612_13570: c-type cytochrome [K08738]
KI612_15090: c-type cytochrome [K08738]
KI612_15365: cache domain-containing protein [K08738]
KI612_16545: c-type cytochrome [K08738]
KI612_00450: SCP2 sterol-binding domain-containing protein [K24843]

The pathway described above: Metabolic pathways - Quatrionicoccus australiensis
KEGG pathway qau01100

Modules complete in this genome
Valine/isoleucine biosynthesis, pyruvate => valine / 2-oxobutanoate => isoleucine (M00019)
Cysteine biosynthesis, serine => cysteine (M00021)
Shikimate pathway, phosphoenolpyruvate + erythrose-4P => chorismate (M00022)
Tryptophan biosynthesis, chorismate => tryptophan (M00023)
Phenylalanine biosynthesis, chorismate => phenylpyruvate => phenylalanine (M00024)
Tyrosine biosynthesis, chorismate => HPP => tyrosine (M00025)
Tetrahydrofolate biosynthesis, GTP => THF (M00126)
Histidine biosynthesis, PRPP => histidine (M00026)
Ornithine biosynthesis, glutamate => ornithine (M00028)
De novo purine biosynthesis, PRPP + glutamine => IMP (M00048)
Adenine ribonucleotide biosynthesis, IMP => ADP,ATP (M00049)
Guanine ribonucleotide biosynthesis, IMP => GDP,GTP (M00050)
Pyrimidine ribonucleotide biosynthesis, UMP => UDP/UTP,CDP/CTP (M00052)
Cytochrome c oxidase, cbb3-type (M00156)
Deoxyribonucleotide biosynthesis, ADP/GDP/CDP/UDP => dATP/dGTP/dCTP/dUTP (M00053)
beta-Oxidation, acyl-CoA synthesis (M00086)
ADP-LDmanHep biosynthesis, sedoheptulose-7P => ADP-LDmanHep (M00064)
Cytochrome bd ubiquinol oxidase (M00153)
NADH:quinone oxidoreductase, prokaryotes (M00144)
Succinate dehydrogenase, prokaryotes (M00149)
Citrate cycle, first carbon oxidation, oxaloacetate => 2-oxoglutarate (M00010)
Citrate cycle, second carbon oxidation, 2-oxoglutarate => oxaloacetate (M00011)
Glyoxylate cycle (M00012)
Glycolysis, core module involving three-carbon compounds (M00002)
Gluconeogenesis, oxaloacetate => fructose-6P (M00003)
PRPP biosynthesis, ribose-5P => PRPP (M00005)
NAD biosynthesis, aspartate => quinolinate => NAD (M00115)
Ubiquinone biosynthesis, prokaryotes, chorismate (+ polyprenyl-PP) => ubiquinol (M00117)
Glutathione biosynthesis, glutamate => glutathione (M00118)
Pantothenate biosynthesis, valine/L-aspartate => pantothenate (M00119)
Pentose phosphate pathway, non-oxidative phase, fructose-6P => ribose-5P (M00007)
Citrate cycle (TCA cycle, Krebs cycle) (M00009)
Proline biosynthesis, glutamate => proline (M00015)
Lysine biosynthesis, succinyl-DAP pathway, aspartate => lysine (M00016)
Threonine biosynthesis, aspartate => homoserine => threonine (M00018)
Coenzyme A biosynthesis, pantothenate => CoA (M00120)
Heme biosynthesis, plants and bacteria, glutamate => heme (M00121)
Cobalamin biosynthesis, cobyrinate a,c-diamide => cobalamin (M00122)
Biotin biosynthesis, pimeloyl-ACP/CoA => biotin (M00123)
Homoprotocatechuate degradation, homoprotocatechuate => 2-oxohept-3-enedioate (M00533)
Cytochrome bc1 complex respiratory unit (M00151)
Benzene degradation, benzene => catechol (M00548)
Glycine cleavage system (M00621)
Assimilatory nitrate reduction, nitrate => ammonia (M00531)
Dissimilatory nitrate reduction, nitrate => ammonia (M00530)
Sulfur oxidation, SOX system, thiosulfate => sulfate (M00595)
Isoleucine biosynthesis, threonine => 2-oxobutanoate => isoleucine (M00570)
Pimeloyl-ACP biosynthesis, BioC-BioH pathway, malonyl-ACP => pimeloyl-ACP (M00572)
F-type ATPase, prokaryotes and chloroplasts (M00157)
Phosphate acetyltransferase-acetate kinase pathway, acetyl-CoA => acetate (M00579)
Leucine biosynthesis, 2-oxoisovalerate => 2-oxoisocaproate (M00432)
Fatty acid biosynthesis, initiation (M00082)
Fatty acid biosynthesis, elongation (M00083)
CAM (Crassulacean acid metabolism), dark (M00168)
Pyruvate oxidation, pyruvate => acetyl-CoA (M00307)
beta-Oxidation (M00087)
Phosphatidylcholine (PC) biosynthesis, PE => PC (M00091)
Phosphatidylethanolamine (PE) biosynthesis, PA => PS => PE (M00093)
Reductive pentose phosphate cycle (Calvin cycle) (M00165)
Nitrogen fixation, nitrogen => ammonia (M00175)
Siroheme biosynthesis, glutamyl-tRNA => siroheme (M00846)
dTDP-L-Rha biosynthesis, Glc-1P => dTDP-L-Rha (M00793)
Lipoic acid biosynthesis, plants and bacteria, octanoyl-ACP => dihydrolipoyl-E2/H (M00881)
Molybdenum cofactor biosynthesis, GTP => molybdenum cofactor (M00880)
Pyrimidine deoxyribonucleotide biosynthesis, UDP => dTTP (M00938)
Guanine ribonucleotide degradation, GMP => Urate (M00959)
UDP-GlcNAc biosynthesis, prokaryotes, Fru-6P => UDP-GlcNAc (M00909)
Adenine ribonucleotide degradation, AMP => Urate (M00958)
Ubiquinone biosynthesis, O2-independent, prokaryotes, chorismate (+ polyprenyl-PP) => ubiquinol (M00989)
UDP-MurNAc biosynthesis, Fru-6P => UDP-MurNAc (M00995)
PreQ1 biosynthesis, GTP => 7-Aminomethyl-7-deazaguanine (M00988)
UDP-GlcA/GalA biosynthesis, UDP-Glc => UDP-GlcA => UDP-GalA (M00999)
Sulfide oxidation, sulfide => sulfur (M00985)
GDP-Man biosynthesis, Fru-6P => GDP-Man (M01000)

Related pathways
Glycolysis / Gluconeogenesis; Citrate cycle (TCA cycle); Pentose phosphate pathway; Pentose and glucuronate interconversions; Fructose and mannose metabolism; Galactose metabolism; Ascorbate and aldarate metabolism; Fatty acid biosynthesis; Fatty acid degradation; Mycolic acid biosynthesis; Ubiquinone and other terpenoid-quinone biosynthesis; Oxidative phosphorylation; Arginine biosynthesis; Purine metabolism; Pyrimidine metabolism; Alanine, aspartate and glutamate metabolism; Glycine, serine and threonine metabolism; Monobactam biosynthesis; Cysteine and methionine metabolism; Valine, leucine and isoleucine degradation; Valine, leucine and isoleucine biosynthesis; Lysine biosynthesis; Lysine degradation; Arginine and proline metabolism; Carbapenem biosynthesis; Histidine metabolism; Tyrosine metabolism; Phenylalanine metabolism; Chlorocyclohexane and chlorobenzene degradation; Benzoate degradation; Fluorobenzoate degradation; Tryptophan metabolism; Phenylalanine, tyrosine and tryptophan biosynthesis; Novobiocin biosynthesis; beta-Alanine metabolism; Taurine and hypotaurine metabolism; Selenocompound metabolism; D-Amino acid metabolism; Glutathione metabolism; Starch and sucrose metabolism; Amino sugar and nucleotide sugar metabolism; Streptomycin biosynthesis; Polyketide sugar unit biosynthesis; Acarbose and validamycin biosynthesis; Lipopolysaccharide biosynthesis; Biosynthesis of various nucleotide sugars; Exopolysaccharide biosynthesis; Peptidoglycan biosynthesis; Teichoic acid biosynthesis; Glycerolipid metabolism; Inositol phosphate metabolism; Glycerophospholipid metabolism; Ether lipid metabolism; alpha-Linolenic acid metabolism; Pyruvate metabolism; Dioxin degradation; Xylene degradation; Toluene degradation; Chloroalkane and chloroalkene degradation; Aminobenzoate degradation; Glyoxylate and dicarboxylate metabolism; Nitrotoluene degradation; Propanoate metabolism; Butanoate metabolism; C5-Branched dibasic acid metabolism; One carbon pool by folate; Methane metabolism; Carbon fixation by Calvin cycle; Other carbon fixation pathways; Thiamine metabolism; Riboflavin metabolism; Vitamin B6 metabolism; Nicotinate and nicotinamide metabolism; Pantothenate and CoA biosynthesis; Biotin metabolism; Lipoic acid metabolism; Folate biosynthesis; Atrazine degradation; Porphyrin metabolism; Terpenoid backbone biosynthesis; Carotenoid biosynthesis; Pinene, camphor and geraniol degradation; Nitrogen metabolism; Sulfur metabolism; Caprolactam degradation; Steroid degradation; Biosynthesis of various plant secondary metabolites; Biosynthesis of unsaturated fatty acids; Biosynthesis of vancomycin group antibiotics
